AGORA2 Vibrio furnissii NCTC 11218: Benzoate degradation
Organism: Vibrio furnissii NCTC 11218
4 reactions and 5 genes.

1. 1,2-dihydrodihydroxybenzoate dehydrogenase, EC 1.3.1.25
   cis-1,2-dihydroxycyclohexa-3,5-diene-1-carboxylate + NAD+ → Catechol + CO2 + H+ + NADH  (cytosol)
   Genes: g.3645.peg.539

2. 4-carboxymuconolactone decarboxylase, EC 4.1.1.44
   2-Carboxy-2,5-dihydro-5-oxofuran-2-acetate + H+ → 5-Oxo-4,5-dihydrofuran-2-acetate + CO2  (cytosol)
   Genes: g.3645.peg.3204 or g.3645.peg.2850

3. 3-oxoadipate enol-lactone hydrolase, EC 3.1.1.24
   5-Oxo-4,5-dihydrofuran-2-acetate + H2O → 3-Oxoadipate + H+  (cytosol)
   Genes: g.3645.peg.2024

4. muconate cycloisomerase, EC 5.5.1.1
   cis,cis-Muconate + H+ ⇌ mucolactone  (cytosol)
   Genes: g.3645.peg.3778

Genes: g.3645.peg.539, g.3645.peg.3204, g.3645.peg.2850, g.3645.peg.3778, g.3645.peg.2024